Lactobacillus fermentum strain 90 TC-4 (Tjmoutinho/Lactobacillus): Primary bile acid biosynthesis
Organism: Limosilactobacillus fermentum
8 reactions and 6 genes.
The model file names no subsystems; reactions are grouped by the subsystem or pathway that their identifiers have in BiGG, VMH, KEGG or MetaCyc, so a group may be only a fragment of its pathway.

- H2O + Taurochenodeoxycholate ⇌ Taurine + Chenodiol in the cytosol. chenodeoxycholoyltaurine amidohydrolase (EC 3.5.1.24, 3.5.1.74), encoded by 1613__SBML_DOT*SBML_DOT__peg_._1785 or 1613__SBML_DOT*SBML_DOT__peg_._642.
- H2O + Taurocholate ⇌ Taurine + Cholate in the cytosol. Taurocholate amidohydrolase (EC 3.5.1.24), encoded by 1613__SBML_DOT*SBML_DOT__peg_._1785 or 1613__SBML_DOT*SBML_DOT__peg_._642.
- H2O + Glycocholate ⇌ Glycine + Cholate in the cytosol. Glycocholate amidohydrolase (EC 3.5.1.24), encoded by 1613__SBML_DOT*SBML_DOT__peg_._1785 or 1613__SBML_DOT*SBML_DOT__peg_._642.
- H2O + Glycochenodeoxycholate ⇌ Glycine + Chenodiol in the cytosol. Glycochenodeoxycholate amidohydrolase (EC 3.5.1.24), encoded by 1613__SBML_DOT*SBML_DOT__peg_._1785 or 1613__SBML_DOT*SBML_DOT__peg_._642.
- Propionyl-CoA + Choloyl-CoA ⇌ CoA + 3alpha,7alpha,12alpha-Trihydroxy-5beta-24-oxocholestanoyl-CoA in the cytosol. 3alpha,7alpha,12alpha-trihydroxy-5beta-cholanoyl-CoA:propanoyl-CoA C-acyltransferase (EC 2.3.1.176), encoded by 1613__SBML_DOT*SBML_DOT__peg_._1624 or 1613__SBML_DOT*SBML_DOT__peg_._1625 or 1613__SBML_DOT*SBML_DOT__peg_._508.
- NAD + 3alpha,7alpha,12alpha,24-Tetrahydroxy-5beta-cholestanoyl-CoA ⇌ NADH + H+ + 3alpha,7alpha,12alpha-Trihydroxy-5beta-24-oxocholestanoyl-CoA in the cytosol. 3alpha,7alpha,12alpha,24-tetrahydroxy-5beta-cholestanoyl-CoA:NAD+ oxidoreductase (EC 1.1.1.35), encoded by 1613__SBML_DOT*SBML_DOT__peg_._1745.
- NAD + 3alpha,7alpha,24-Trihydroxy-5beta-cholestanoyl-CoA ⇌ NADH + H+ + 3alpha,7alpha-Dihydroxy-5beta-24-oxocholestanoyl-CoA in the cytosol. 3alpha,7alpha,24-trihydroxy-5beta-cholestanoyl-CoA:NAD+ oxidoreductase (EC 1.1.1.35), encoded by 1613__SBML_DOT*SBML_DOT__peg_._1745.
- Propionyl-CoA + Chenodeoxycholoyl-CoA ⇌ CoA + 3alpha,7alpha-Dihydroxy-5beta-24-oxocholestanoyl-CoA in the cytosol. Propanoyl-CoA:acetyl-CoA C-acyltransferase (EC 2.3.1.176), encoded by 1613__SBML_DOT*SBML_DOT__peg_._1624 or 1613__SBML_DOT*SBML_DOT__peg_._1625 or 1613__SBML_DOT*SBML_DOT__peg_._508.

Genes: 1613__SBML_DOT*SBML_DOT__peg_._1785, 1613__SBML_DOT*SBML_DOT__peg_._642, 1613__SBML_DOT*SBML_DOT__peg_._1624, 1613__SBML_DOT*SBML_DOT__peg_._1625, 1613__SBML_DOT*SBML_DOT__peg_._508, 1613__SBML_DOT*SBML_DOT__peg_._1745